AGORA2 Staphylococcus aureus M1359: Vitamin B12 metabolism
Organism: Staphylococcus aureus M1359
11 reactions and 3 genes.

- ATP + Cobinamide + proton <=> Adenosyl cobinamide + triphosphate(5-) in the cytosol. Cobinamide adenyltransferase (EC 2.5.1.17), no gene assigned.
- Adenosyl cobinamide + ATP => Adenosyl cobinamide phosphate + ADP + proton in the cytosol. Adenosyl cobinamide kinase (EC 2.7.1.156), no gene assigned.
- Adenosyl cobinamide phosphate + GTP + proton => Adenosine-GDP-cobinamide + Diphosphate in the cytosol. Adenosyl cobinamide phosphate guanyltransferase (EC 2.7.1.156), no gene assigned.
- Adenosine-GDP-cobinamide + N1-(alpha-D-ribosyl)-5,6-dimethylbenzimidazole => Adenosylcobalamin + GMP + proton in the cytosol. Adenosylcobalamin 5-phosphate synthase (EC 3.1.3.73), no gene assigned.
- ATP + Cob(I)alamin + proton <=> Adenosylcobalamin + triphosphate(5-) in the cytosol. cob(I)alamin adenosyltransferase (EC 2.5.1.17), no gene assigned.
- 2 S-Adenosyl-L-methionine + Coproporphyrinogen III => 2 Carbon dioxide + 2 5-Deoxyadenosine + 2 L-methionine + Protoporphyrinogen IX in the cytosol. Oxygen Independent coproporphyrinogen-III oxidase (EC 1.3.99.22), no gene assigned.
- N1-(5-Phospho-alpha-D-ribosyl)-5,6-dimethylbenzimidazole + Water => hydrogenphosphate + N1-(alpha-D-ribosyl)-5,6-dimethylbenzimidazole in the cytosol. alpha-ribazole 5-phosphate phosphatase (EC 3.1.3.-), no gene assigned.
- S-Adenosyl-L-methionine + Uroporphyrinogen III <=> S-Adenosyl-L-homocysteine + proton + Precorrin 1 in the cytosol. S adenosyl L methionine uroporphyrinogen III C methyltransferase, encoded by U7W_RS06635.
- S-Adenosyl-L-methionine + Precorrin 1 <=> S-Adenosyl-L-homocysteine + dihydrosirohydrochlorin in the cytosol. S adenosyl L methionine precorrin 1 C methyltransferase, encoded by U7W_RS06635.
- dihydrosirohydrochlorin + Nicotinamide adenine dinucleotide => proton + Nicotinamide adenine dinucleotide - reduced + sirohydrochlorin in the cytosol. sirohydrochlorin dehydrogenase (NAD) (EC 1.3.1.76, 2.1.1.107), encoded by 1158489.3.530_2.peg or 1158489.3.747_1.peg.
- Fe2+ + sirohydrochlorin => 3 proton + Siroheme in the cytosol. sirohydrochlorin ferrochelatase (EC 2.1.1.107, 1.3.1.76, 4.99.1.4), no gene assigned.

Genes: U7W_RS06635, 1158489.3.530_2.peg, 1158489.3.747_1.peg